blankName (QuantitativeBiology/ai-hackathon-humangem): Galactose metabolism
Organism: Homo sapiens
21 reactions and 26 genes.

reaction | equation | compartment | EC | gene rule | PMID
MAR04130 | ATP + galactose -> ADP + alpha-D-galactose-1-phosphate + H+ | cytosol | 2.7.1.6 | GALK1 or GALK2 | -
MAR04131: UDP-glucose:alpha-D-galactose-1-phosphate uridylyltransferase | glucose-1-phosphate + UDP-galactose <-> alpha-D-galactose-1-phosphate + UDP-glucose | cytosol | 2.7.7.12 | GALT | -
MAR08767: UTP:alpha-D-galactose-1-phosphate uridylyltransferase | alpha-D-galactose-1-phosphate + H+ + UTP -> PPi + UDP-galactose | cytosol | 2.7.7.12 | GALT | -
MAR04128: UDP-glucose 4-epimerase | UDP-galactose <-> UDP-glucose | cytosol | 5.1.3.2 | GALE | 191453, 845161
MAR04132: UDP-glucose:alpha-D-galactose-1-phosphate uridylyltransferase | galactose-1-phosphate + UDP-glucose -> glucose-1-phosphate + UDP-galactose | cytosol | 2.7.7.12 | GALT | 10993714
MAR03944: UTP:alpha-D-glucose-1-phosphate uridylyltransferase | glucose-1-phosphate + H+ + UTP -> PPi + UDP-glucose | cytosol | 2.7.7.9 | UGP2 | 223665, 4433565, 4436332, 6318818, 6320876, 8612650
MAR04303: sucrose glucohydrolase | H2O + sucrose -> fructose + glucose | extracellular | 3.2.1.10, 3.2.1.20, 3.2.1.48 | SI or GAA or GANC or MGAM | 12055199
MAR04832: 3-Ketolactose galactohydrolase | 3-keto-beta-D-galactose + glucose <-> 3-ketolactose + H2O | extracellular | 3.2.1.23 | LCT and GLB1L and GLB1 and TMPPE | 3109378
MAR04831: Lactose:(acceptor) 3-oxidoreductase | lactose + NAD+ <-> 3-ketolactose + H+ + NADH | extracellular | 1.1.99.13 | - | -
MAR04414: ATP:alpha-D-galactose 1-phosphotransferase | ATP + galactose -> ADP + galactose-1-phosphate + H+ | cytosol | 2.7.1.6 | GALK1 or GALK2 or FAM227B | 8908517
MAR04415: Lactose galactohydrolase | H2O + lactose -> galactose + glucose | extracellular | 3.2.1.23, 3.2.1.108 | LCT and GLB1L and GLB1 and TMPPE | 6786877
MAR04416: Galactosylglycerol galactohydrolase | galactosylglycerol + H2O -> galactose + glycerol | extracellular | 3.2.1.22, 3.2.1.23 | GLA or GLB1 or RPL36A | 3569296
MAR07674: UDP-alpha-D-galactose:D-glucose 4-beta-D-galactosyltransferase | glucose + UDP-galactose -> H+ + lactose + UDP | Golgi apparatus | 2.4.1.22 | B4GALT1 or B4GALT2 or LALBA | -
MAR08761: ATP:D-tagatose 6-phosphotransferase | ATP + D-tagatose -> ADP + D-tagatose-6-phosphate + H+ | cytosol | 2.7.1.3 | KHK | 33715524
MAR08762 | D-tagatose-6-phosphate <-> DHAP + glyceraldehyde | cytosol | 4.1.2.13 | ALDOC or ALDOB or ALDOA | 33715524
MAR01038: D-Tagatose 1-Phosphate D-Glyceraldehyde-3-Phosphate-Lyase | D-Tagatose 1-Phosphate <-> DHAP + glyceraldehyde | cytosol | 4.1.2.13 | ALDOB | 33715524
MAR08764 | H2O + lactose -> galactose + glucose | lysosome | 3.2.1.108 | LCT | -
MAR08766: galactitol:NADP+ 1-oxidoreductase | galactose + H+ + NADPH <-> galactitol + NADP+ | cytosol | 1.1.1.21 | AKR1B1 or AKR1B10 | -
MAR01472: Ketohexokinase (D-Tagatose) | ATP + D-tagatose -> ADP + H+ + D-Tagatose 1-Phosphate | cytosol | 2.7.1.3 | KHK | 33715524
MAR20033 | galactose -> beta-D-galactose | nucleus | 5.1.3.3 | GALM | -
MAR20034 | galactose -> beta-D-galactose | cytosol | 5.1.3.3 | GALM | -